Thiamine metabolism in Streptomyces bingchenggensis BCW-1
Subsystem of KBase model GCF_000092385.1, a genome-scale metabolic model of Streptomyces bingchenggensis BCW-1. It holds 6 reactions and 5 genes.
The model file names no subsystems; reactions are grouped by the subsystem or pathway that their identifiers have in BiGG, VMH, KEGG or MetaCyc, so a group may be only a fragment of its pathway.

reaction | equation | compartment | EC | gene rule | PMID
rxn02484_c0: ATP:4-amino-5-hydroxymethyl-2-methylpyrimidine 5-phosphotransferase | ATP + Toxopyrimidine ⇌ ADP + H+ + 4-Amino-5-phosphomethyl-2-methylpyrimidine | cytosol | 2.7.1.49 | SBI_RS17120 | -
rxn03108_c0: ATP:4-amino-2-methyl-5-phosphomethylpyrimidine phosphotransferase | ATP + H+ + 4-Amino-5-phosphomethyl-2-methylpyrimidine ⇌ ADP + 4-Amino-2-methyl-5-diphosphomethylpyrimidine | cytosol | 2.7.4.7 | SBI_RS17120 | -
rxn02305_c0: 2-methyl-4-amino-5-hydroxymethylpyrimidine-diphosphate:4-methyl-5-(2-phosphoethyl)-thiazole 2-methyl-4-aminopyridine-5-methenyltransferase | 4-Methyl-5--2-phosphoethyl-thiazole + 4-Amino-2-methyl-5-diphosphomethylpyrimidine ⇌ PPi + Thiamine phosphate | cytosol | 2.5.1.3 | SBI_RS38645 | -
rxn00438_c0: ATP:thiamin-phosphate phosphotransferase | ATP + H+ + Thiamine phosphate ⇌ ADP + TPP | cytosol | 2.7.4.16 | SBI_RS17125 | -
rxn07295_c0: glycine oxidase | Glycine → 3 H+ + Iminoglycine | cytosol | 1.4.3.19 | SBI_RS38630 | -
rxn03909_c0: 1-Deoxy-D-xylulose-5-phosphate pyruvate-lyase (carboxylating) | Pyruvate + H+ + Glyceraldehyde3-phosphate → CO2 + 1-deoxy-D-xylulose5-phosphate | cytosol | 2.2.1.7 | SBI_RS15165 | -

Genes: SBI_RS38645, SBI_RS17120, SBI_RS38630, SBI_RS15165, SBI_RS17125